One subsystem of SiFBA (taritkonuntakiet/dphil-fba-models), a genome-scale metabolic model of an organism or community that the file does not name: 6 reactions and 18 genes.

reaction | equation | compartment | EC | gene rule | PMID
GLU6PDEHYDROG-RXN:Glucose-6-phosphate 1-dehydrogenase | GLC-6-P + NADP => H+ + NADPH + D-6-P-GLUCONO-DELTA-LACTONE | plastid | 1.1.1.49 | (SOLYC07G045540.2) or (SOLYC01G100950.2) or (SOLYC02G093830.2) or (SOLYC01G100960.2) or (SOLYC05G015950.2) | -
6PGLUCONOLACT-RXN:NIL | D-6-P-GLUCONO-DELTA-LACTONE + H2O => H+ + CPD-2961 | plastid | 3.1.1.31 | (SOLYC01G010250.2) or (SOLYC05G012110.2) or (SOLYC06G053200.2) or (SOLYC07G066270.2) or (SOLYC03G082580.2) | -
6PGLUCONDEHYDROG-RXN:Phosphogluconate dehydrogenase (decarboxylating) | NADP + CPD-2961 => RIBULOSE-5P + CARBON-DIOXIDE + NADPH | plastid | 1.1.1.44 | (SOLYC05G010260.2) or (SOLYC12G040570.1) or (SOLYC01G099240.2) or (SOLYC12G040580.1) or (SOLYC01G081510.2) or (SOLYC02G022930.2) or (SOLYC12G056120.1) or (SOLYC04G005160.1) | -
GLU6PDEHYDROG-RXN:Glucose-6-phosphate 1-dehydrogenase | NADP + GLC-6-P => H+ + D-6-P-GLUCONO-DELTA-LACTONE + NADPH | cytoplasm | 1.1.1.49 | (SOLYC07G045540.2) or (SOLYC01G100950.2) or (SOLYC02G093830.2) or (SOLYC01G100960.2) or (SOLYC05G015950.2) | -
6PGLUCONOLACT-RXN:NIL | H2O + D-6-P-GLUCONO-DELTA-LACTONE => CPD-2961 + H+ | cytoplasm | 3.1.1.31 | (SOLYC01G010250.2) or (SOLYC05G012110.2) or (SOLYC06G053200.2) or (SOLYC07G066270.2) or (SOLYC03G082580.2) | -
6PGLUCONDEHYDROG-RXN:Phosphogluconate dehydrogenase (decarboxylating) | NADP + CPD-2961 => CARBON-DIOXIDE + NADPH + RIBULOSE-5P | cytoplasm | 1.1.1.44 | (SOLYC05G010260.2) or (SOLYC12G040570.1) or (SOLYC01G099240.2) or (SOLYC12G040580.1) or (SOLYC01G081510.2) or (SOLYC02G022930.2) or (SOLYC12G056120.1) or (SOLYC04G005160.1) | -

Subsystem: pentose phosphate pathway (oxidative branch)